NAD Metabolism in an organism or community that the file does not name
Subsystem of Halomonas_RASTV3 (EnuhBlaise/Halomonas-elongata-Genome-Scale-Model), a genome-scale metabolic model of an organism or community that the file does not name. It holds 4 reactions and 2 genes.
The model file names no subsystems; reactions are grouped by the subsystem or pathway that their identifiers have in BiGG, VMH, KEGG or MetaCyc, so a group may be only a fragment of its pathway.

1. Nicotinate-mononucleotide adenylyltransferase (NADS2), EC 6.3.5.1
   ATP + Deamino-NAD+ + L-Glutamine + H2O => AMP + L-Glutamate + H+ + NAD+ + Diphosphate  (cytosol)
   Genes: fig_6666666_879901_peg_537

2. Nicotinamide ribonucleotide phosphohydrolase (NMNHYD), EC 3.1.3.5
   H2O + NMN => Phosphate + N Ribosylnicotinamide C11H15N2O5  (cytosol)
   Genes: fig_6666666_879901_peg_3524

3. Nucleotide phosphatase (NP1), EC 2.4.2.1
   H+ + Nicotinate + Alpha-D-Ribose 1-phosphate => Phosphate + Nicotinate D-ribonucleoside  (cytosol)

4. Nicotinate D-ribonucleotide synthase (ATP) (NICRNS), EC 2.7.1.173
   ATP + Nicotinate D-ribonucleoside => ADP + H+ + Nicotinate D-ribonucleotide  (cytosol)
   Genes: fig_6666666_879901_peg_3524